Growth in Saccharomyces cerevisiae S288C
Subsystem of The Consensus Genome-Scale Metabolic Model of Yeast (hongzhonglu/digital_cell_course), a genome-scale metabolic model of Saccharomyces cerevisiae S288C. It holds 9 reactions.

reaction | equation | compartment | EC | gene rule | PMID
lipid pseudoreaction - merge | lipid backbone + lipid chain => lipid | cytoplasm | - | - | 18687109
biomass pseudoreaction | 55.3 ATP + 55.3 H2O + lipid + protein + carbohydrate + RNA + DNA + cofactor + ion => 55.3 ADP + biomass + 55.3 H+ + 55.3 phosphate | cytoplasm | - | - | -
non-growth associated maintenance reaction | ATP + H2O => ADP + H+ + phosphate | cytoplasm | - | - | -
protein pseudoreaction | 0.527012 Ala-tRNA(Ala) + 0.184592 Arg-tRNA(Arg) + 0.11682 Asn-tRNA(Asn) + 0.341731 Asp-tRNA(Asp) + 0.00758126 Cys-tRNA(Cys) + 0.12107 Gln-tRNA(Gln) + 0.34667 Glu-tRNA(Glu) + 0.333575 Gly-tRNA(Gly) + 0.0761572 His-tRNA(His) + 0.22135 Ile-tRNA(Ile) + 0.340467 Leu-tRNA(Leu) + 0.328751 Lys-tRNA(Lys) + 0.0582379 Met-tRNA(Met) + 0.153808 Phe-tRNA(Phe) + 0.189187 Pro-tRNA(Pro) + 0.212964 Ser-tRNA(Ser) + 0.219857 Thr-tRNA(Thr) + 0.0326224 Trp-tRNA(Trp) + 0.117165 Tyr-tRNA(Tyr) + 0.30394 Val-tRNA(Val) => 0.527012 tRNA(Ala) + 0.184592 tRNA(Arg) + 0.11682 tRNA(Asn) + 0.341731 tRNA(Asp) + 0.00758126 tRNA(Cys) + 0.12107 tRNA(Gln) + 0.34667 tRNA(Glu) + 0.333575 tRNA(Gly) + 0.0761572 tRNA(His) + 0.22135 tRNA(Ile) + 0.340467 tRNA(Leu) + 0.328751 tRNA(Lys) + 0.0582379 tRNA(Met) + 0.153808 tRNA(Phe) + 0.189187 tRNA(Pro) + 0.212964 tRNA(Ser) + 0.219857 tRNA(Thr) + 0.0326224 tRNA(Trp) + 0.117165 tRNA(Tyr) + 0.30394 tRNA(Val) + protein | cytoplasm | - | - | -
carbohydrate pseudoreaction | 0.748515 (1->3)-beta-D-glucan [cell envelope] + 0.250092 (1->6)-beta-D-glucan [cell envelope] + 0.361415 glycogen [cytoplasm] + 0.71094 mannan [cytoplasm] + 0.138276 trehalose [cytoplasm] => carbohydrate [cytoplasm] | several | - | - | -
RNA pseudoreaction | 0.0445348 AMP + 0.0432762 CMP + 0.0445348 GMP + 0.0579921 UMP => RNA | cytoplasm | - | - | -
DNA pseudoreaction | 0.0036 dAMP + 0.0024 dCMP + 0.0024 dGMP + 0.0036 dTMP => DNA | cytoplasm | - | - | -
cofactor pseudoreaction | 0.00019 coenzyme A + 1e-05 FAD + 0.00265 NAD + 0.00015 NADH + 0.00057 NADP(+) + 0.0027 NADPH + 0.00099 riboflavin + 1.2e-06 TDP + 6.34e-05 THF + 1e-06 heme a => cofactor | cytoplasm | - | - | -
ion pseudoreaction | 3.04e-05 iron(2+) + 0.00363 potassium + 0.00397 sodium + 0.02 sulphate + 0.00129 chloride + 0.00273 Mn(2+) + 0.000748 Zn(2+) + 0.000217 Ca(2+) + 0.00124254 Mg(2+) + 0.000659 Cu2(+) => ion | cytoplasm | - | - | -